# Cardiolipin Biosynthesis CL(18:0/22:5(4Z,7Z,10Z,13Z,16Z)/14:0/16:1(9Z)) (SMP0213317)

Organism: Homo sapiens
Category: Metabolite Pathway / Metabolic

## Description
Cardiolipin (CL) is an important component of the inner mitochondrial membrane where it constitutes about 20% of the total lipid composition. It is essential for the optimal function of numerous enzymes that are involved in mitochondrial energy metabolism (Wikipedia). Cardiolipin biosynthesis occurs mainly in the mitochondria, but there also exists an alternative synthesis route for CDP-diacylglycerol that takes place in the endoplasmic reticulum. This second route may supplement this pathway. All membrane-localized enzymes are coloured dark green in the image. First, dihydroxyacetone phosphate (or glycerone phosphate) from glycolysis is used by the cytosolic enzyme glycerol-3-phosphate dehydrogenase [NAD(+)] to synthesize sn-glycerol 3-phosphate. Second, the mitochondrial outer membrane enzyme glycerol-3-phosphate acyltransferase esterifies an acyl-group to the sn-1 position of sn-glycerol 3-phosphate to form 1-acyl-sn-glycerol 3-phosphate (lysophosphatidic acid or LPA). Third, the enzyme 1-acyl-sn-glycerol-3-phosphate acyltransferase converts LPA into phosphatidic acid (PA or 1,2-diacyl-sn-glycerol 3-phosphate) by esterifying an acyl-group to the sn-2 position of the glycerol backbone. PA is then transferred to the inner mitochondrial membrane to continue cardiolipin synthesis. Fourth, magnesium-dependent phosphatidate cytidylyltransferase catalyzes the conversion of PA into CDP-diacylglycerol. Fifth, CDP-diacylglycerol--glycerol-3-phosphate 3-phosphatidyltransferase synthesizes phosphatidylglycerophosphate (PGP). Sixth, phosphatidylglycerophosphatase and protein-tyrosine phosphatase dephosphorylates PGP to form phosphatidylglycerol (PG). Last, cardiolipin synthase catalyzes the synthesis of cardiolipin by transferring a phosphatidyl group from a second CDP-diacylglycerol to PG. It requires a divalent metal cation cofactor.

## Reactions among these elements
1. Dihydroxyacetone phosphate + NADH => Glycerol 3-phosphate + NAD; catalysed by Glycerol-3-phosphate dehydrogenase [NAD(+)], cytoplasmic (GPD1)
2. LysoPA(18:0/0:0) + Osbondoyl-CoA => PA(18:0/22:5(4Z,7Z,10Z,13Z,16Z)) + Coenzyme A; catalysed by 1-Acyl-sn-glycerol-3-phosphate acyltransferase epsilon (AGPAT5)
3. Cytidine triphosphate + PA(18:0/22:5(4Z,7Z,10Z,13Z,16Z)) => Pyrophosphate + CDP-DG(18:0/22:5(4Z,7Z,10Z,13Z,16Z)); catalysed by Phosphatidate cytidylyltransferase 2 (CDS2)
4. CDP-DG(18:0/22:5(4Z,7Z,10Z,13Z,16Z)) + Glycerol 3-phosphate => PGP(18:0/22:5(4Z,7Z,10Z,13Z,16Z)) + Cytidine monophosphate; catalysed by CDP-diacylglycerol--glycerol-3-phosphate 3-phosphatidyltransferase, mitochondrial (PGS1)

## Proteins
Glycerol-3-phosphate dehydrogenase [NAD(+)], cytoplasmic (GPD1, P21695); 1-Acyl-sn-glycerol-3-phosphate acyltransferase epsilon (AGPAT5, Q9NUQ2); Phosphatidate cytidylyltransferase 2 (CDS2, O95674); CDP-diacylglycerol--glycerol-3-phosphate 3-phosphatidyltransferase, mitochondrial (PGS1, Q32NB8); Phosphatidylglycerophosphatase and protein-tyrosine phosphatase 1 (PTPMT1, Q8WUK0); Cardiolipin synthase (CRLS1, Q9UJA2); Glycerol-3-phosphate acyltransferase

## Genes in the diagram
GPAM

## Metabolites
CDP-DG(14:0/16:1(9Z)); CDP-DG(18:0/22:5(4Z,7Z,10Z,13Z,16Z)); Coenzyme A; Cytidine monophosphate; Cytidine triphosphate; Dihydroxyacetone phosphate; Glycerol 3-phosphate; Heptadecanoyl-CoA; Hydrogen Ion; LysoPA(18:0/0:0); NAD; NADH; Osbondoyl-CoA; PA(18:0/22:5(4Z,7Z,10Z,13Z,16Z)); PG(16:0/16:0); PGP(18:0/22:5(4Z,7Z,10Z,13Z,16Z)); Phosphate; Pyrophosphate; Water

## References
PMID 16678169, PMID 21173190, PMID 22409430, PMID 18238778, PMID 16460752, PMID 24549054, PMID 7772607, PMID 14702039, PMID 17974005